Cardiolipin Biosynthesis CL(i-12:0/i-21:0/a-13:0/i-13:0)[rac] (SMP0483817)

Organism: Homo sapiens
Category: Metabolite Pathway / Metabolic

Description:
Cardiolipin (CL) is an important component of the inner mitochondrial membrane where it constitutes about 20% of the total lipid composition. It is essential for the optimal function of numerous enzymes that are involved in mitochondrial energy metabolism (Wikipedia). Cardiolipin biosynthesis occurs mainly in the mitochondria, but there also exists an alternative synthesis route for CDP-diacylglycerol that takes place in the endoplasmic reticulum. This second route may supplement this pathway. All membrane-localized enzymes are coloured dark green in the image. First, dihydroxyacetone phosphate (or glycerone phosphate) from glycolysis is used by the cytosolic enzyme glycerol-3-phosphate dehydrogenase [NAD(+)] to synthesize sn-glycerol 3-phosphate. Second, the mitochondrial outer membrane enzyme glycerol-3-phosphate acyltransferase esterifies an acyl-group to the sn-1 position of sn-glycerol 3-phosphate to form 1-acyl-sn-glycerol 3-phosphate (lysophosphatidic acid or LPA). Third, the enzyme 1-acyl-sn-glycerol-3-phosphate acyltransferase converts LPA into phosphatidic acid (PA or 1,2-diacyl-sn-glycerol 3-phosphate) by esterifying an acyl-group to the sn-2 position of the glycerol backbone. PA is then transferred to the inner mitochondrial membrane to continue cardiolipin synthesis. Fourth, magnesium-dependent phosphatidate cytidylyltransferase catalyzes the conversion of PA into CDP-diacylglycerol. Fifth, CDP-diacylglycerol--glycerol-3-phosphate 3-phosphatidyltransferase synthesizes phosphatidylglycerophosphate (PGP). Sixth, phosphatidylglycerophosphatase and protein-tyrosine phosphatase dephosphorylates PGP to form phosphatidylglycerol (PG). Last, cardiolipin synthase catalyzes the synthesis of cardiolipin by transferring a phosphatidyl group from a second CDP-diacylglycerol to PG. It requires a divalent metal cation cofactor.

Proteins:
Glycerol-3-phosphate dehydrogenase [NAD(+)], cytoplasmic (GPD1, P21695); 1-Acyl-sn-glycerol-3-phosphate acyltransferase epsilon (AGPAT5, Q9NUQ2); Phosphatidate cytidylyltransferase 2 (CDS2, O95674); CDP-diacylglycerol--glycerol-3-phosphate 3-phosphatidyltransferase, mitochondrial (PGS1, Q32NB8); Phosphatidylglycerophosphatase and protein-tyrosine phosphatase 1 (PTPMT1, Q8WUK0); Cardiolipin synthase (CRLS1, Q9UJA2); Glycerol-3-phosphate acyltransferase

Genes in the diagram:
GPAM

Metabolites:
CDP-DG(a-13:0/i-13:0); CDP-DG(i-12:0/i-21:0); Coenzyme A; Cytidine monophosphate; Cytidine triphosphate; Dihydroxyacetone phosphate; Glycerol 3-phosphate; Hydrogen Ion; Isododecanoyl-CoA; Isoheneicosanoyl-CoA; LysoPA(i-12:0/0:0); NAD; NADH; PA(i-12:0/i-21:0); PG(16:0/16:0); PGP(i-12:0/i-21:0); Phosphate; Pyrophosphate; Water

Reactions among these elements:
1. Dihydroxyacetone phosphate + NADH => Glycerol 3-phosphate + NAD; enzyme: Glycerol-3-phosphate dehydrogenase [NAD(+)], cytoplasmic (GPD1)
2. Isododecanoyl-CoA + Glycerol 3-phosphate => Coenzyme A + LysoPA(i-12:0/0:0); enzyme: Glycerol-3-phosphate acyltransferase (GPAM)
3. LysoPA(i-12:0/0:0) + Isoheneicosanoyl-CoA => PA(i-12:0/i-21:0) + Coenzyme A; enzyme: 1-Acyl-sn-glycerol-3-phosphate acyltransferase epsilon (AGPAT5)
4. Cytidine triphosphate + PA(i-12:0/i-21:0) => Pyrophosphate + CDP-DG(i-12:0/i-21:0); enzyme: Phosphatidate cytidylyltransferase 2 (CDS2)
5. CDP-DG(i-12:0/i-21:0) + Glycerol 3-phosphate => PGP(i-12:0/i-21:0) + Cytidine monophosphate; enzyme: CDP-diacylglycerol--glycerol-3-phosphate 3-phosphatidyltransferase, mitochondrial (PGS1)

References:
PMID 16678169, PMID 21173190, PMID 22409430, PMID 18238778, PMID 24549054, PMID 7772607, PMID 14702039, PMID 17974005